Heme synthesis in Escherichia coli p0305293 2
Subsystem of AGORA2 Escherichia coli p0305293 2, a genome-scale metabolic model of Escherichia coli p0305293 2, version 2.01. It holds 9 reactions and 8 genes.

1. Ferrochelatase, Cytosol
   Fe2+ + Protoporphyrin → 2 H+ + Protoheme  (cytosol)
   Genes: ECP03052932_RS04130

2. Heme O synthase, EC 2.5.1.-
   Farnesyl diphosphate + H2O + Protoheme → Heme O + Diphosphate  (cytosol)
   Genes: ECP03052932_RS03890

3. glutamate-1-semialdehyde aminotransferase, EC 5.4.3.8
   L-Glutamate 1-semialdehyde ⇌ 5-Amino-4-oxopentanoate  (cytosol)
   Genes: ECP03052932_RS02550

4. Porphobilinogen Synthase, EC 4.2.1.24
   2 5-Amino-4-oxopentanoate → 2 H2O + H+ + Porphobilinogen  (cytosol)
   Genes: ECP03052932_RS03585

5. Hydroxymethylbilane Synthase, EC 2.5.1.61, 4.3.1.8
   H2O + 4 Porphobilinogen → Hydroxymethylbilane + 4 Ammonium  (cytosol)
   Genes: ECP03052932_RS22490

6. Uroporphyrinogen-Iii Synthase, EC 4.2.1.75
   Hydroxymethylbilane → H2O + Uroporphyrinogen III  (cytosol)
   Genes: ECP03052932_RS22485

7. Uroporphyrinogen Decarboxylase (Uroporphyrinogen Iii), EC 4.1.1.37
   4 H+ + Uroporphyrinogen III → 4 CO2 + Coproporphyrinogen III  (cytosol)
   Genes: ECP03052932_RS23535

8. Coproporphyrinogen Oxidase (O2 Required), EC 1.3.3.3
   Coproporphyrinogen III + 2 H+ + O2 → 2 CO2 + 2 H2O + Protoporphyrinogen IX  (cytosol)
   Genes: ECP03052932_RS15040

9. uroporphyrinogen decarboxylase (uroporphyrinogen I), EC 4.1.1.37
   UroporphyrinogenI + 4 H+ → 4 CO2 + Coproporphyrinogen I  (cytosol)
   Genes: ECP03052932_RS23535

Genes: ECP03052932_RS15040, ECP03052932_RS04130, ECP03052932_RS02550, ECP03052932_RS03890, ECP03052932_RS22490, ECP03052932_RS03585, ECP03052932_RS22485, ECP03052932_RS23535